Thiamine metabolism in Enterobacter aerogenes KCTC 2190
Subsystem of AGORA2 Enterobacter aerogenes KCTC 2190, a genome-scale metabolic model of Enterobacter aerogenes KCTC 2190, version 2.01. It holds 14 reactions and 14 genes.

1. 4-amino-5-hydroxymethyl-2-methylpyrimidine synthetase (AHMMPS)
   5-amino-1-(5-phospho-D-ribosyl)imidazole + H2O → 4-Amino-5-hydroxymethyl-2-methylpyrimidine + glycolaldehyde + 0.5 O2 + phosphate  (cytosol)
   Genes: g.55.peg.795
   MetaNetX MNXR80464

2. hydroxymethylpyrimidine kinase (ATP) (HMPK1), EC 2.7.1.49
   4-Amino-5-hydroxymethyl-2-methylpyrimidine + ATP → 4-Amino-2-methyl-5-phosphomethylpyrimidine + ADP + H+  (cytosol)
   Genes: 1028307.3.peg.4690
   MetaNetX MNXR2985

3. phosphomethylpyrimidine kinase (PMPK), EC 2.7.4.7
   4-Amino-2-methyl-5-phosphomethylpyrimidine + ATP → 2-Methyl-4-amino-5-hydroxymethylpyrimidine diphosphate + ADP  (cytosol)
   Genes: 1028307.3.4690_18.peg
   MetaNetX MNXR69768

4. thiamine-phosphate diphosphorylase (TMPPP), EC 2.5.1.3
   2-Methyl-4-amino-5-hydroxymethylpyrimidine diphosphate + 4-Methyl-5-(2-phosphoethyl)-thiazole + H+ → Diphosphate + Thiamin monophosphate  (cytosol)
   Genes: 1028307.3.peg.1626
   MetaNetX MNXR55960

5. thiamine-phosphate kinase (TMPK), EC 2.7.4.16
   ATP + Thiamin monophosphate → ADP + Thiamine diphosphate  (cytosol)
   Genes: g.55.peg.1696

6. Thiamine-phosphate diphosphorylase (TMPPP_1)
   2-Methyl-4-amino-5-hydroxymethylpyrimidine diphosphate + 4-Methyl-5-[2-(phosphonooxy)ethyl]-1,3-thiazole-2-carboxylate + 2 H+ ⇌ CO2 + Diphosphate + Thiamin monophosphate  (cytosol)
   Genes: 1028307.3.1626_5.peg

7. 4-amino-2-methyl-5-phosphomethylpyrimidine synthetase (AMPMS2)
   5-amino-1-(5-phospho-D-ribosyl)imidazole + H2O + NAD+ → 4-Amino-2-methyl-5-phosphomethylpyrimidine + 2 Formate + 3 H+ + NADH  (cytosol)
   Genes: 1028307.3.peg.1627
   MetaNetX MNXR68362

8. 4-amino-2-methyl-5-phosphomethylpyrimidine synthetase (AMPMS3)
   5-amino-1-(5-phospho-D-ribosyl)imidazole + S-Adenosyl-L-methionine → 4-Amino-2-methyl-5-phosphomethylpyrimidine + carbon monoxide + 5-Deoxyadenosine + Formate + 2 H+ + L-methionine  (cytosol)
   Genes: 1028307.3.1627_16.peg

9. tRNA uracil 4-sulfurtransferase (THII)
   Adenylyl-[ThiS protein] + S-sulfanylcysteine-[IscS protein] + NADPH ⇌ AMP + HS-[IscS protein] + NADP+ + Thiocarboxy-[ThiS protein]  (cytosol)
   Genes: 1028307.3.2510_15.peg

10. Thiazole synthase (DXYTST)
   1-deoxy-D-xylulose 5-phosphate + Iminoglycine + Thiocarboxy-[ThiS protein] ⇌ 2-[(2R,5Z)-2-Carboxy-4-methylthiazol-5(2H)-ylidene]ethyl phosphate + 2 H2O + H+ + [ThiS protein]  (cytosol)
   Genes: 1028307.3.1624.peg

11. thiazole phosphate synthesis (THZPSN)
   ATP + L-cysteine + 1-deoxy-D-xylulose 5-phosphate + L-tyrosine → 4-Hydroxy-benzyl alcohol + 4-Methyl-5-(2-phosphoethyl)-thiazole + L-alanine + AMP + CO2 + H2O + H+ + Diphosphate  (cytosol)
   Genes: 1028307.3.peg.1624
   MetaNetX MNXR69971

12. thiamine kinase (TMK), EC 2.7.1.89
   ATP + Thiamin → ADP + H+ + Thiamin monophosphate  (cytosol)
   Genes: g.55.peg.2449

13. thiaminase (TMN), EC 3.5.99.2
   H2O + Thiamin → 4-Amino-5-hydroxymethyl-2-methylpyrimidine + 4-Methyl-5-(2-hydroxyethyl)-thiazole + H+  (cytosol)
   Genes: g.55.peg.1606
   MetaNetX MNXR5106

14. hydroxyethylthiazole kinase (HETZK), EC 2.7.1.50
   4-Methyl-5-(2-hydroxyethyl)-thiazole + ATP → 4-Methyl-5-(2-phosphoethyl)-thiazole + ADP + H+  (cytosol)
   Genes: g.55.peg.4284
   MetaNetX MNXR2946